Aliivibrio_sp_A23_bc67_testmultiplegenomes (TheMEMOLab/SalmonMicrobialGenomeAtlas_SMGA): Purine catabolism
Organism: an organism or community that the file does not name
10 reactions and 11 genes.

reaction | equation | compartment | EC | gene rule | PMID
ADA: Adenosine Deaminase | Adenosine + H2O + H+ → Inosine + Ammonium | cytosol | 3.5.4.4 | Aliivibrio_sp._A23_bc67__testmultiplegenomes.RAST.CDS.153 | -
PUNP5: Purine-Nucleoside Phosphorylase (Inosine) | Inosine + phosphate ⇌ Hypoxanthine + alpha-D-Ribose 1-phosphate | cytosol | 2.4.2.1, 2.4.2.15 | Aliivibrio_sp._A23_bc67__testmultiplegenomes.RAST.CDS.2524 or Aliivibrio_sp._A23_bc67__testmultiplegenomes.RAST.CDS.3236 | -
PUNP6: Purine-Nucleoside Phosphorylase (Deoxyinosine) | Deoxyinosine + phosphate ⇌ 2-Deoxy-D-ribose 1-phosphate + Hypoxanthine | cytosol | 2.4.2.1, 2.4.2.4 | Aliivibrio_sp._A23_bc67__testmultiplegenomes.RAST.CDS.2524 or Aliivibrio_sp._A23_bc67__testmultiplegenomes.RAST.CDS.3236 | -
PUNP2: Purine-Nucleoside Phosphorylase (Deoxyadenosine) | 2-deoxyadenosine + phosphate ⇌ 2-Deoxy-D-ribose 1-phosphate + Adenine | cytosol | 2.4.2.1 | Aliivibrio_sp._A23_bc67__testmultiplegenomes.RAST.CDS.3236 or Aliivibrio_sp._A23_bc67__testmultiplegenomes.RAST.CDS.2524 | -
PUNP4: Purine-Nucleoside Phosphorylase (Deoxyguanosine) | Deoxyguanosine + phosphate ⇌ 2-Deoxy-D-ribose 1-phosphate + Guanine | cytosol | 2.4.2.1, 2.4.2.4 | Aliivibrio_sp._A23_bc67__testmultiplegenomes.RAST.CDS.2524 or Aliivibrio_sp._A23_bc67__testmultiplegenomes.RAST.CDS.3236 | -
PUNP3: Purine-Nucleoside Phosphorylase (Guanosine) | Guanosine + phosphate ⇌ Guanine + alpha-D-Ribose 1-phosphate | cytosol | 2.4.2.1, 2.4.2.15 | Aliivibrio_sp._A23_bc67__testmultiplegenomes.RAST.CDS.3236 or Aliivibrio_sp._A23_bc67__testmultiplegenomes.RAST.CDS.2524 | -
AP5AH: Ap5A hydrolase | P1,P5-Bis(5-adenosyl) pentaphosphate + H2O → ADP + ATP + 2 H+ | cytosol | 3.6.1.61 | Aliivibrio_sp._A23_bc67__testmultiplegenomes.RAST.CDS.2770 | -
NTD11: 5-Nucleotidase (IMP) | H2O + IMP → Inosine + phosphate | cytosol | 3.1.3.5, 3.1.3.99 | Aliivibrio_sp._A23_bc67__testmultiplegenomes.RAST.CDS.727 or (Aliivibrio_sp._A23_bc67__testmultiplegenomes.RAST.CDS.1352 or Aliivibrio_sp._A23_bc67__testmultiplegenomes.RAST.CDS.2242 or Aliivibrio_sp._A23_bc67__testmultiplegenomes.RAST.CDS.3242) or (Aliivibrio_sp._A23_bc67__testmultiplegenomes.RAST.CDS.727 or Aliivibrio_sp._A23_bc67__testmultiplegenomes.RAST.CDS.189) | -
XPPTr: Xanthine phosphoribosyltransferase, reversible | Diphosphate + Xanthosine 5-phosphate ⇌ 5-Phospho-alpha-D-ribose 1-diphosphate + Xanthine | cytosol | - | Aliivibrio_sp._A23_bc67__testmultiplegenomes.RAST.CDS.2282 | -
r0119: Guanosine 5-Triphosphate Pyrophosphohydrolase | GTP + H2O → GMP + H+ + Diphosphate | cytosol | - | Aliivibrio_sp._A23_bc67__testmultiplegenomes.RAST.CDS.720 | -